One subsystem of HS (PaulineGHG/aucomana), a genome-scale metabolic model of an organism or community that the file does not name: 4 reactions and 3 genes.

- NAD+ + H2O => AMP + β-nicotinamide D-ribonucleotide + 2 H+ in the cytosol. NADH pyrophosphatase, encoded by CP000802_1_4231.
- β-nicotinate D-ribonucleotide + ATP + H+ => nicotinate adenine dinucleotide + diphosphate in the cytosol. nicotinate (nicotinamide) nucleotide adenylyltransferase, encoded by CP000802_1_0690.
- ATP + L-glutamine + nicotinate adenine dinucleotide + H2O => H+ + L-glutamate + AMP + diphosphate + NAD+ in the cytosol. Deamido-NAD+:L-glutamine amido-ligase (AMP-forming), encoded by CP000802_1_1814.
- ammonium + nicotinate adenine dinucleotide + ATP => NAD+ + H+ + AMP + diphosphate in the cytosol. NAD+ synthetase, encoded by CP000802_1_1814.

Genes: CP000802_1_1814, CP000802_1_4231, CP000802_1_0690

Subsystem: NAD salvage pathway II (PNC IV cycle)